Xylene degradation in Mycobacterium fragae
Subsystem of 1260918.5 (emmamglass/ProbioticsAndWomensHealth), a genome-scale metabolic model of Mycobacterium fragae. It holds 4 reactions and 6 genes.
The model file names no subsystems; reactions are grouped by the subsystem or pathway that their identifiers have in BiGG, VMH, KEGG or MetaCyc, so a group may be only a fragment of its pathway.
The model names genes by KEGG entries, such as splu:LK06_027580. These are probably homologs, not this organism's own genes.

1. 2-Hydroxy-5-Methyl-Cis,Cis-Muconate 2-Oxo-5-Methyl-Cis-Muconate Isomerase, EC 5.3.2.-
   2-Hydroxy-5-methyl-cis,cis-muconate <-> 2-Oxo-5-methyl-cis-muconate  (cytosol)
   Genes: splu:LK06_027580 or nst:Nstercoris_02125

2. 4-Methylcatechol:oxygen 2,3-oxidoreductase(decyclizing), EC 1.13.11.2
   4-Methylcatechol + O2 -> 2-Hydroxy-5-methyl-cis,cis-muconic semialdehyde + H+  (cytosol)
   Genes: reu:Reut_B5807

3. 2-Hydroxy-5-methyl-cis,cis-muconic-semialdehyde formylhydrolase, EC 3.7.1.9
   2-Hydroxy-5-methyl-cis,cis-muconic semialdehyde + H2O -> 2-Hydroxy-cis-hex-2,4-dienoate + Formate + H+  (cytosol)
   Genes: mia:OCU_07410 or hch:HCH_03715 or fla:SY85_23985

4. 3-Methylcatechol:oxygen 2,3-oxidoreductase(decyclizing), EC 1.13.11.2
   3-Methylcatechol + O2 -> 2-Hydroxy-6-oxo-hept-2,4-dienoate + H+  (cytosol)
   Genes: reu:Reut_B5807

Genes: mia:OCU_07410, hch:HCH_03715, fla:SY85_23985, splu:LK06_027580, nst:Nstercoris_02125, reu:Reut_B5807